Isoquinoline alkaloid biosynthesis in Paracoccus denitrificans (strain Pd 1222)
Subsystem of Path2Models BMID000000140337, a genome-scale metabolic model of Paracoccus denitrificans (strain Pd 1222). It holds 3 reactions and 6 genes.
The model assigns no subsystems; reactions are grouped by the KEGG pathway of their KEGG reaction, so a group may be only a fragment of its pathway. Arrows are two-way because the pipeline did not curate directions.

1. L-tyrosine:2-oxoglutarate aminotransferase, EC 2.6.1.1, 2.6.1.5, 2.6.1.57, 2.6.1.9
   2-oxoglutarate + L-tyrosine zwitterion <-> 3-(4-hydroxyphenyl)pyruvate + L-glutamate  (intracellular)
   Genes: Pden_0938 or Pden_3420 or Pden_0652 or Pden_1409 or Pden_0630
   KEGG R00734

2. L-Tyrosine:oxygen oxidoreductase (deaminating), EC 1.4.3.2
   H(+) + H2O + dioxygen + L-tyrosine zwitterion <-> H(+) + NH4(+) + 3-(4-hydroxyphenyl)pyruvate + hydrogen peroxide  (intracellular)
   Genes: Pden_0630 or Pden_0652 or Pden_0938 or Pden_1409 or Pden_3420
   KEGG R00729

3. 1,2-Benzenediol:oxygen oxidoreductase, EC 1.10.3.1, 1.14.18.1
   dioxygen + 2 L-tyrosine zwitterion <-> 2 L-dopa zwitterion  (intracellular)
   Genes: MetaCyc_GCVQ_4686_MONOMER
   KEGG R00031, R00731

Genes: Pden_0938, Pden_3420, Pden_0652, Pden_1409, Pden_0630, MetaCyc_GCVQ_4686_MONOMER